Cardiolipin Biosynthesis CL(15:0/i-15:0/18:0/a-21:0) (SMP0663418)

Organism: Rattus norvegicus
Category: Metabolite Pathway / Metabolic
Propagated by homology from SMP0222905

Summary
Cardiolipin (CL) is an important component of the inner mitochondrial membrane where it constitutes about 20% of the total lipid composition. It is essential for the optimal function of numerous enzymes that are involved in mitochondrial energy metabolism (Wikipedia). Cardiolipin biosynthesis occurs mainly in the mitochondria, but there also exists an alternative synthesis route for CDP-diacylglycerol that takes place in the endoplasmic reticulum. This second route may supplement this pathway. All membrane-localized enzymes are coloured dark green in the image. First, dihydroxyacetone phosphate (or glycerone phosphate) from glycolysis is used by the cytosolic enzyme glycerol-3-phosphate dehydrogenase [NAD(+)] to synthesize sn-glycerol 3-phosphate. Second, the mitochondrial outer membrane enzyme glycerol-3-phosphate acyltransferase esterifies an acyl-group to the sn-1 position of sn-glycerol 3-phosphate to form 1-acyl-sn-glycerol 3-phosphate (lysophosphatidic acid or LPA). Third, the enzyme 1-acyl-sn-glycerol-3-phosphate acyltransferase converts LPA into phosphatidic acid (PA or 1,2-diacyl-sn-glycerol 3-phosphate) by esterifying an acyl-group to the sn-2 position of the glycerol backbone. PA is then transferred to the inner mitochondrial membrane to continue cardiolipin synthesis. Fourth, magnesium-dependent phosphatidate cytidylyltransferase catalyzes the conversion of PA into CDP-diacylglycerol. Fifth, CDP-diacylglycerol--glycerol-3-phosphate 3-phosphatidyltransferase synthesizes phosphatidylglycerophosphate (PGP). Sixth, phosphatidylglycerophosphatase and protein-tyrosine phosphatase dephosphorylates PGP to form phosphatidylglycerol (PG). Last, cardiolipin synthase catalyzes the synthesis of cardiolipin by transferring a phosphatidyl group from a second CDP-diacylglycerol to PG. It requires a divalent metal cation cofactor.

References
PMID 15057822, PMID 22673903, PMID 15489334, PMID 15632090